One subsystem of lane121s003980_megahit (franciscozorrilla/soil_auxo), a genome-scale metabolic model of an organism or community that the file does not name: 5 reactions and 9 genes.
The model file names no subsystems; reactions are grouped by the subsystem or pathway that their identifiers have in BiGG, VMH, KEGG or MetaCyc, so a group may be only a fragment of its pathway.

1. Acyl-CoA dehydrogenase (butanoyl-CoA), EC 1.3.1.44, 1.3.1.9, 1.3.99.2
   Crotonoyl-CoA + H+ + NADH => Butanoyl-CoA + NAD+  (cytosol)
   Genes: k141_111_flag_0_multi_213_9051_len_54017_44 or k141_124_flag_0_multi_258_5493_len_283475_200 or k141_147_flag_1_multi_183_9706_len_149562_74 or k141_16_flag_0_multi_265_9762_len_279124_151 or k141_16_flag_0_multi_265_9762_len_279124_152

2. Acyl-CoA dehydrogenase (hexanoyl-CoA), EC 1.3.1.44
   H+ + Trans-Hex-2-enoyl-CoA + NADH <=> Hexanoyl-CoA (n-C6:0CoA) + NAD+  (cytosol)
   Genes: k141_16_flag_0_multi_265_9762_len_279124_151 or k141_16_flag_0_multi_265_9762_len_279124_152

3. Acyl-CoA dehydrogenase (octanoyl-CoA), EC 1.3.99.3
   NAD+ + Octanoyl-CoA (n-C8:0CoA) <=> H+ + NADH + Trans-Oct-2-enoyl-CoA  (cytosol)
   Genes: k141_16_flag_0_multi_265_9762_len_279124_151 or k141_16_flag_0_multi_265_9762_len_279124_152

4. Fatty acid  CoA ligase  tetradecanoate
   ATP + CoA + Tetradecanoate (n-C14:0) => AMP + Diphosphate + Tetradecanoyl-CoA (n-C14:0CoA)  (cytosol)
   Genes: k141_107_flag_0_multi_211_8288_len_29724_20 or k141_109_flag_0_multi_231_9899_len_274017_98 or k141_116_flag_1_multi_238_9835_len_263443_184 or k141_91_flag_0_multi_246_0000_len_229253_233

5. Acyl-CoA dehydrogenase (tetradecanoyl-CoA), EC 1.3.99.3
   NAD+ + Tetradecanoyl-CoA (n-C14:0CoA) <=> H+ + NADH + Trans-Tetradec-2-enoyl-CoA  (cytosol)
   Genes: k141_16_flag_0_multi_265_9762_len_279124_151 or k141_16_flag_0_multi_265_9762_len_279124_152

Genes: k141_111_flag_0_multi_213_9051_len_54017_44, k141_124_flag_0_multi_258_5493_len_283475_200, k141_147_flag_1_multi_183_9706_len_149562_74, k141_16_flag_0_multi_265_9762_len_279124_151, k141_16_flag_0_multi_265_9762_len_279124_152, k141_107_flag_0_multi_211_8288_len_29724_20, k141_109_flag_0_multi_231_9899_len_274017_98, k141_116_flag_1_multi_238_9835_len_263443_184, k141_91_flag_0_multi_246_0000_len_229253_233

Subsystem: Fatty Acid Degradation